Tyrosine metabolism in Mediterraneibacter torques
Subsystem of 33039.31 (emmamglass/ProbioticsAndWomensHealth), a genome-scale metabolic model of Mediterraneibacter torques. It holds 3 reactions and 6 genes.
The model file names no subsystems; reactions are grouped by the subsystem or pathway that their identifiers have in BiGG, VMH, KEGG or MetaCyc, so a group may be only a fragment of its pathway.
The model names genes by KEGG entries, such as bcai:K788_0001839. These are probably homologs, not this organism's own genes.

- Pyruvate + 4-Oxobutanoate ⇌ 2,4-Dihydroxyhept-2-enedioate in the cytosol. rxn01203 (EC 4.1.2.-), encoded by bcai:K788_0001839.
- 3,4-Dihydroxymandelaldehyde + NADH + H+ ⇌ 3,4-Dihydroxyphenylethyleneglycol + NAD in the cytosol. 3,4-Dihydroxyphenylglycolaldehyde Reductase (EC 1.1.1.1), encoded by ddl:Desdi_0679 or pbut:DTO10_26270 or cben:EG339_11295 or rto:RTO_09610 or bfr:BF1290.
- 2 p-hydroxyphenylpyruvate + O2 → 2 4-Hydroxyphenylacetate + 2 CO2 in the cytosol. 4-Hydroxyphenylpyruvate:oxygen oxidoreductase (decarboxylating) (EC 1.2.3.13), no gene assigned.